KBase model GCF_000512915.1: Citrate cycle (TCA cycle)
Organism: Barnesiella viscericola DSM 18177
3 reactions and 3 genes.
The model file names no subsystems; reactions are grouped by the subsystem or pathway that their identifiers have in BiGG, VMH, KEGG or MetaCyc, so a group may be only a fragment of its pathway.

1. (S)-malate:NAD+ oxidoreductase, EC 1.1.1.299, 1.1.1.37
   NAD + L-Malate <-> NADH + Oxaloacetate + H+  (cytosol)
   Genes: BARVI_RS03055 and mdh [BARVI_RS09245]
   KEGG R00342

2. (S)-malate hydro-lyase (fumarate-forming), EC 4.2.1.2
   L-Malate <-> H2O + Fumarate  (cytosol)
   Genes: BARVI_RS05550
   KEGG R01082

3. Succinate:CoA ligase (ADP-forming), EC 6.2.1.5
   ATP + CoA + Succinate -> ADP + Phosphate + Succinyl-CoA  (cytosol)
   KEGG R00405

Genes: BARVI_RS03055, mdh, BARVI_RS05550